One subsystem of Path2Models BMID000000141460, a genome-scale metabolic model of Methanobacterium sp. (strain SWAN-1): 3 reactions and 11 genes.
The model assigns no subsystems; reactions are grouped by the KEGG pathway of their KEGG reaction, so a group may be only a fragment of its pathway. Arrows are two-way because the pipeline did not curate directions.

1. Acetyl-CoA:acetyl-CoA C-acetyltransferase, EC 2.3.1.16, 2.3.1.9
   CoA + acetoacetyl-CoA(4-) ⇌ 2 acetyl-CoA(4-)  (intracellular)
   Genes: MSWAN_RS04475 [MSWAN_0895]
   KEGG R00238

2. 4-Carboxymuconolactone carboxy-lyase, EC 4.1.1.44
   H(+) + 2-(carboxylatomethyl)-5-oxo-2,5-dihydro-2-furoate(2-) ⇌ CO(2) + 5-oxo-4,5-dihydro-2-furylacetate  (intracellular)
   Genes: MSWAN_RS02435 [MSWAN_0485] or MSWAN_RS06960 [MSWAN_1401] or MetaCyc_GHW8_112_MONOMER or MetaCyc_GHW8_464_MONOMER or MetaCyc_GHW8_496_MONOMER or MetaCyc_GHW8_1430_MONOMER or MetaCyc_GHW8_2304_MONOMER or MetaCyc_GHW8_2346_MONOMER
   KEGG R03470

3. R03966, EC 5.3.2.-, 5.3.2.6
   (3E)-2-oxohex-3-enedioate ⇌ (3E)-2-oxohex-3-enedioate  (intracellular)
   Genes: dmpI [MSWAN_1179] or MSWAN_RS06170 [MSWAN_1242]
   KEGG R03966

Subsystem: Benzoate degradation